Ubiquinone and other terpenoid-quinone biosynthesis in Raoultella planticola ATCC 33531
Subsystem of AGORA 1.03 Raoultella planticola ATCC 33531, a genome-scale metabolic model of Raoultella planticola ATCC 33531. It holds 21 reactions and 17 genes.

1. oxidoreductase (2OMMBOX)
   2-Octaprenyl-3-methyl-6-methoxy-1,4-benzoquinone + Nicotinamide adenine dinucleotide phosphate - reduced + O2 → Water + Nicotinamide adenine dinucleotide phosphate + 2-Octaprenyl-3-methyl-5-hydroxy-6-methoxy-1,4-benzoquinone  (cytosol)
   Genes: g.242501.CDS.4205 or g.242501.CDS.1576

2. S-adenosylmethione:2-demthylmenaquinone methyltransferase (menaquinone 8) (AMMQT8r)
   2-Demethylmenaquinone 8 + S-Adenosyl-L-methionine ⇌ S-Adenosyl-L-homocysteine + proton + Menaquinone 8  (cytosol)
   Genes: g.242501.CDS.809

3. 2-heptaprenyl-1,4-naphthoquinone methyltransferase (EC 2.1.1.163) (PHYQS)
   S-Adenosyl-L-methionine + Demethylphylloquinone ⇌ S-Adenosyl-L-homocysteine + proton + phylloquinone  (cytosol)
   Genes: g.242501.CDS.809 or g.242501.CDS.809

4. Chorismate pyruvate lyase (CHRPL), EC 4.1.3.40
   chorismate → 4-hydroxybenzoate + pyruvate  (cytosol)
   Genes: g.242501.CDS.100

5. Hydroxybenzoate octaprenyltransferase (HBZOPT), EC 2.5.1.39
   4-hydroxybenzoate + all-trans-Octaprenyl diphosphate → 3-Octaprenyl-4-hydroxybenzoate + Diphosphate  (cytosol)
   Genes: g.242501.CDS.31

6. Octaprenyl-hydroxybenzoate decarboxylase (OPHBDC), EC 4.1.1.98
   3-Octaprenyl-4-hydroxybenzoate + proton → 2-Octaprenylphenol + carbon dioxide  (cytosol)
   Genes: (g.242501.CDS.3790 or g.242501.CDS.792) or (g.242501.CDS.3493 or g.242501.CDS.2802)

7. R04987 (NOPHMO)
   2-Octaprenylphenol + proton + Nicotinamide adenine dinucleotide phosphate - reduced + O2 → 2-Octaprenyl-6-hydroxyphenol + Water + Nicotinamide adenine dinucleotide phosphate  (cytosol)
   Genes: g.242501.CDS.333

8. 2-octaprenyl-6-hydroxyphenol methylase (OHPHM), EC 2.1.1.222
   2-Octaprenyl-6-hydroxyphenol + S-Adenosyl-L-methionine → 2-Octaprenyl-6-methoxyphenol + S-Adenosyl-L-homocysteine + proton  (cytosol)
   Genes: unknown gene

9. 2-octaprenyl-6-methoxyphenol hydroxylase (2OMPHH)
   2-Octaprenyl-6-methoxyphenol + O2 → 2-Octaprenyl-6-methoxy-1,4-benzoquinone + Water  (cytosol)
   Genes: g.242501.CDS.1244

10. 2-octaprenyl-6-methoxyphenol hydroxylase (anaerobic) (OMPHHX3)
   2-Octaprenyl-6-methoxyphenol + 2 ATP + 3 Water + Nicotinamide adenine dinucleotide → 2-Octaprenyl-6-methoxy-1,4-benzoquinol + 2 ADP + 3 proton + Nicotinamide adenine dinucleotide - reduced + 2 hydrogenphosphate  (cytosol)

11. 2-Octaprenyl-6-methoxy-benzoquinol methylase (OMBZLM), EC 2.1.1.201
   2-Octaprenyl-6-methoxy-1,4-benzoquinol + S-Adenosyl-L-methionine → 2-Octaprenyl-3-methyl-6-methoxy- 1,4-benzoquinol + S-Adenosyl-L-homocysteine + proton  (cytosol)

12. 2-Octaprenyl-3-methyl-6-methoxy-1,4-benzoquinol hydroxylase (anaerobic) (OMMBLHX3)
   2-Octaprenyl-3-methyl-6-methoxy- 1,4-benzoquinol + 2 ATP + 3 Water + Nicotinamide adenine dinucleotide → 2-Octaprenyl-3-methyl-5-hydroxy-6-methoxy-1,4-benzoquinol + 2 ADP + 3 proton + Nicotinamide adenine dinucleotide - reduced + 2 hydrogenphosphate  (cytosol)

13. 3-Dimethylubiquinonol 3-methyltransferase (DMQMT), EC 2.1.1.64
   2-Octaprenyl-3-methyl-5-hydroxy-6-methoxy-1,4-benzoquinol + S-Adenosyl-L-methionine → S-Adenosyl-L-homocysteine + proton + Ubiquinol-8  (cytosol)

14. 2-Octaprenylphenol hydroxylase (anaerobic) (OPHHX3)
   2-Octaprenylphenol + 2 ATP + 3 Water + Nicotinamide adenine dinucleotide → 2-Octaprenyl-6-hydroxyphenol + 2 ADP + 3 proton + Nicotinamide adenine dinucleotide - reduced + 2 hydrogenphosphate  (cytosol)

15. isochorismate synthase (ICHORS), EC 5.4.4.2
   chorismate ⇌ Isochorismate  (cytosol)
   Genes: g.242501.CDS.2407

16. 2-succinyl-5-enolpyruvyl-6-hydroxy-3-cyclohexene-1-carboxylic-acid synthase (SEPHCHS)
   2-Oxoglutarate + proton + Isochorismate → 2-Succinyl-5-enolpyruvyl-6-hydroxy-3-cyclohexene-1-carboxylate + carbon dioxide  (cytosol)
   Genes: g.242501.CDS.2773

17. 2-succinyl-6-hydroxy-2,4-cyclohexadiene-1-carboxylate synthase (SHCHCS3), EC 4.2.99.20
   2-Succinyl-5-enolpyruvyl-6-hydroxy-3-cyclohexene-1-carboxylate → 2-Succinyl-6-hydroxy-2,4-cyclohexadiene-1-carboxylate + pyruvate  (cytosol)
   Genes: g.242501.CDS.2048

18. O-succinylbenzoate-CoA synthase (SUCBZS), EC 4.2.1.113
   2-Succinyl-6-hydroxy-2,4-cyclohexadiene-1-carboxylate → Water + o-Succinylbenzoate  (cytosol)
   Genes: g.242501.CDS.2897

19. o-succinylbenzoate-CoA ligase (SUCBZL), EC 6.2.1.26
   ATP + Coenzyme A + o-Succinylbenzoate → AMP + Diphosphate + O-Succinylbenzoyl-CoA  (cytosol)
   Genes: g.242501.CDS.2758

20. naphthoate synthase (NPHS), EC 4.1.3.36
   O-Succinylbenzoyl-CoA → Coenzyme A + 1,4-Dihydroxy-2-naphthoate  (cytosol)
   Genes: g.242501.CDS.2881

21. 1,4-dihydroxy-2-naphthoate octaprenyltransferase (DHNAOT4), EC 2.5.1.74
   1,4-Dihydroxy-2-naphthoate + proton + all-trans-Octaprenyl diphosphate → 2-Demethylmenaquinol 8 + carbon dioxide + Diphosphate  (cytosol)
   Genes: unknown gene

Genes: g.242501.CDS.4205, g.242501.CDS.1576, g.242501.CDS.1244, g.242501.CDS.809, g.242501.CDS.100, g.242501.CDS.31, g.242501.CDS.2407, g.242501.CDS.333, g.242501.CDS.2881, g.242501.CDS.3790, g.242501.CDS.792, g.242501.CDS.3493, g.242501.CDS.2802, g.242501.CDS.2773, g.242501.CDS.2048, g.242501.CDS.2758, g.242501.CDS.2897